A KEGG organism pathway
Organism: Arsenophonus apicola aApi_AU (Prokaryotes > Bacteria > Enterobacteria > Arsenophonus)
Projected from a reference pathway through KEGG orthologs, so not all of it need apply to this organism.
Only part of this genome's gene assignments is listed here.

Reaction sequence 1 (genes listed for only part of it):
(1) D-Glyceraldehyde 3-phosphate + Pyruvate <=> 1-Deoxy-D-xylulose 5-phosphate. Pyruvate + D-Glyceraldehyde 3-phosphate <=> 1-Deoxy-D-xylulose 5-phosphate + CO2 (R05636, EC 2.2.1.7). Catalysed by 1-deoxy-D-xylulose-5-phosphate synthase: dxs (QG404_04320).
(2) 1-Deoxy-D-xylulose 5-phosphate => 2-C-Methyl-D-erythritol 4-phosphate. 2-C-Methyl-D-erythritol 4-phosphate + NADP+ <=> 1-Deoxy-D-xylulose 5-phosphate + NADPH + H+ (R05688, EC 1.1.1.267). Catalysed by 1-deoxy-D-xylulose-5-phosphate reductoisomerase: ispC (QG404_03765).
(3) 2-C-Methyl-D-erythritol 4-phosphate => 4-(Cytidine 5'-diphospho)-2-C-methyl-D-erythritol. 2-C-Methyl-D-erythritol 4-phosphate + CTP <=> 4-(Cytidine 5'-diphospho)-2-C-methyl-D-erythritol + Diphosphate (R05633, EC 2.7.7.60). Catalysed by 2-C-methyl-D-erythritol 4-phosphate cytidylyltransferase: ispD (QG404_12130).
(4) 4-(Cytidine 5'-diphospho)-2-C-methyl-D-erythritol => 2-Phospho-4-(cytidine 5'-diphospho)-2-C-methyl-D-erythritol. 4-(Cytidine 5'-diphospho)-2-C-methyl-D-erythritol + ATP <=> 2-Phospho-4-(cytidine 5'-diphospho)-2-C-methyl-D-erythritol + ADP (R05634, EC 2.7.1.148). Catalysed by 4-diphosphocytidyl-2-C-methyl-D-erythritol kinase: ispE (QG404_08955).
(5) 2-Phospho-4-(cytidine 5'-diphospho)-2-C-methyl-D-erythritol => 2-C-Methyl-D-erythritol 2,4-cyclodiphosphate. 2-Phospho-4-(cytidine 5'-diphospho)-2-C-methyl-D-erythritol <=> 2-C-Methyl-D-erythritol 2,4-cyclodiphosphate + CMP (R05637, EC 4.6.1.12). Catalysed by 2-C-methyl-D-erythritol 2,4-cyclodiphosphate synthase: ispF (QG404_12125).
(6) 2-C-Methyl-D-erythritol 2,4-cyclodiphosphate => 1-Hydroxy-2-methyl-2-butenyl 4-diphosphate. 2-C-Methyl-D-erythritol 2,4-cyclodiphosphate + 2 Reduced ferredoxin <=> 1-Hydroxy-2-methyl-2-butenyl 4-diphosphate + H2O + 2 Oxidized ferredoxin (R08689, EC 1.17.7.1). Catalysed by (E)-4-hydroxy-3-methylbut-2-enyl-diphosphate synthase: ispG (QG404_05890). Alternatively: 1-Hydroxy-2-methyl-2-butenyl 4-diphosphate + H2O + Oxidized flavodoxin <=> 2-C-Methyl-D-erythritol 2,4-cyclodiphosphate + Reduced flavodoxin (R10859, EC 1.17.7.3). Catalysed by (E)-4-hydroxy-3-methylbut-2-enyl-diphosphate synthase: ispG.
(7) 1-Hydroxy-2-methyl-2-butenyl 4-diphosphate => Isopentenyl diphosphate. 1-Hydroxy-2-methyl-2-butenyl 4-diphosphate + 2 Reduced ferredoxin + 2 H+ <=> Isopentenyl diphosphate + 2 Oxidized ferredoxin + H2O (R05884, EC 1.17.7.4). Catalysed by 4-hydroxy-3-methylbut-2-en-1-yl diphosphate reductase: ispH (QG404_04195).
(8) Isopentenyl diphosphate <=> Dimethylallyl diphosphate. Reaction R01123.

Reaction sequence 2 (genes listed for only part of it):
(1) Dimethylallyl diphosphate + Isopentenyl diphosphate => Geranyl diphosphate. Dimethylallyl diphosphate + Isopentenyl diphosphate <=> Diphosphate + Geranyl diphosphate (R01658, EC 2.5.1.1). Catalysed by farnesyl diphosphate synthase: ispA (QG404_04325).
(2) Geranyl diphosphate + Isopentenyl diphosphate => trans,trans-Farnesyl diphosphate. Geranyl diphosphate + Isopentenyl diphosphate <=> Diphosphate + trans,trans-Farnesyl diphosphate (R02003, EC 2.5.1.10). Catalysed by farnesyl diphosphate synthase: ispA.
(3) trans,trans-Farnesyl diphosphate + Isopentenyl diphosphate => Geranylgeranyl diphosphate. Reaction R02061.

Further reactions:
  trans-Anhydromevalonate 5-phosphate => Isopentenyl phosphate. trans-Anhydromevalonate 5-phosphate <=> Isopentenyl phosphate + CO2 (R12895, EC 4.1.1.126). Catalysed by flavin prenyltransferase: QG404_06215.
  1-Hydroxy-2-methyl-2-butenyl 4-diphosphate => Dimethylallyl diphosphate. Dimethylallyl diphosphate + 2 Oxidized ferredoxin + H2O <=> 1-Hydroxy-2-methyl-2-butenyl 4-diphosphate + 2 Reduced ferredoxin + 2 H+ (R08210, EC 1.17.7.4). Catalysed by 4-hydroxy-3-methylbut-2-en-1-yl diphosphate reductase: ispH.
  trans,trans-Farnesyl diphosphate => di-trans,poly-cis-Undecaprenyl diphosphate. trans,trans-Farnesyl diphosphate + 8 Isopentenyl diphosphate <=> di-trans,poly-cis-Undecaprenyl diphosphate + 8 Diphosphate (R06447, EC 2.5.1.31). Catalysed by undecaprenyl diphosphate synthase: uppS (QG404_03770).
  trans,trans-Farnesyl diphosphate => all-trans-Octaprenyl diphosphate. trans,trans-Farnesyl diphosphate + 5 Isopentenyl diphosphate <=> all-trans-Octaprenyl diphosphate + 5 Diphosphate (R09248, EC 2.5.1.90). Catalysed by octaprenyl-diphosphate synthase: ispB (QG404_02415).

Name of this pathway: Terpenoid backbone biosynthesis - Arsenophonus apicola aApi_AU
KEGG pathway aapc00900
Class: Metabolism > Metabolism of terpenoids and polyketides

Terpenoids, also known as isoprenoids, are a large class of natural products consisting of isoprene (C5) units. There are two biosynthetic pathways, the mevalonate pathway and the non-mevalonate pathway or the MEP/DOXP pathway, for the terpenoid building blocks: isopentenyl diphosphate (IPP) and dimethylallyl diphosphate (DMAPP). The action of prenyltransferases then generates higher-order building blocks: geranyl diphosphate (GPP), farsenyl diphosphate (FPP), and geranylgeranyl diphosphate (GGPP), which are the precursors of monoterpenoids (C10), sesquiterpenoids (C15), and diterpenoids (C20), respectively. Condensation of these building blocks gives rise to the precursors of sterols (C30) and carotenoids (C40). The MEP/DOXP pathway is absent in higher animals and fungi, but in green plants the MEP/DOXP and mevalonate pathways co-exist in separate cellular compartments. The MEP/DOXP pathway, operating in the plastids, is responsible for the formation of essential oil monoterpenes and linalyl acetate, some sesquiterpenes, diterpenes, and carotenoids and phytol. The mevalonate pathway, operating in the cytosol, gives rise to triterpenes, sterols, and most sesquiterpenes.
